Pathway: Chlorocyclohexane and chlorobenzene degradation - Sulfobacillus acidophilus DSM 10332
KEGG pathway sap00361
Organism: Sulfobacillus acidophilus DSM 10332 (Prokaryotes > Bacteria > Clostridia > Sulfobacillus)
Projected from a reference pathway through KEGG orthologs, so not all of it need apply to this organism.
Class: Metabolism > Xenobiotics biodegradation and metabolism

[Reactions]
* Benzene => Phenol. Benzene + Oxygen + NADH + H+ <=> Phenol + NAD+ + H2O (R10042, EC 1.14.13.244). Catalysed by phenol/toluene 2-monooxygenase (NADH) P3/A3: Sulac_3009; phenol/toluene 2-monooxygenase (NADH) P1/A1: Sulac_3011; phenol/toluene 2-monooxygenase (NADH) P2/A2: Sulac_3010; phenol/toluene 2-monooxygenase (NADH) P4/A4: Sulac_3008; phenol/toluene 2-monooxygenase (NADH) P5/A5: Sulac_3005.
* Phenol => Catechol. Phenol + Oxygen + NADH + H+ <=> Catechol + NAD+ + H2O (R10043, EC 1.14.13.244). Catalysed by phenol/toluene 2-monooxygenase (NADH) P3/A3: Sulac_3009; phenol/toluene 2-monooxygenase (NADH) P1/A1: Sulac_3011; phenol/toluene 2-monooxygenase (NADH) P2/A2: Sulac_3010; phenol/toluene 2-monooxygenase (NADH) P4/A4: Sulac_3008; phenol/toluene 2-monooxygenase (NADH) P5/A5: Sulac_3005.
* 2,5-Dichloro-carboxymethylenebut-2-en-4-olide => 2,5-Dichloro-4-oxohex-2-enedioate. 2,5-Dichloro-carboxymethylenebut-2-en-4-olide + H2O <=> 2,5-Dichloro-4-oxohex-2-enedioate (R06835, EC 3.1.1.45). Catalysed by carboxymethylenebutenolidase: Sulac_2549.
* cis-2-Chloro-4-carboxymethylenebut-2-en-1,4-olide => 2-Chloromaleylacetate. cis-2-Chloro-4-carboxymethylenebut-2-en-1,4-olide + H2O <=> 2-Chloromaleylacetate (R05511, EC 3.1.1.45). Catalysed by carboxymethylenebutenolidase: Sulac_2549.
* trans-4-Carboxymethylenebut-2-en-4-olide => 2-Maleylacetate. trans-4-Carboxymethylenebut-2-en-4-olide + H2O <=> 2-Maleylacetate (R06838, EC 3.1.1.45). Catalysed by carboxymethylenebutenolidase: Sulac_2549.
* cis-4-Carboxymethylenebut-2-en-4-olide => 2-Maleylacetate. cis-4-Carboxymethylenebut-2-en-4-olide + H2O <=> 2-Maleylacetate (R03893, EC 3.1.1.45). Catalysed by carboxymethylenebutenolidase: Sulac_2549.
* Protoanemonin => cis-Acetylacrylate. Protoanemonin + H2O <=> cis-Acetylacrylate (R05510, EC 3.1.1.45). Catalysed by carboxymethylenebutenolidase: Sulac_2549.
* 4-Chlorocatechol => 5-Chloro-2-hydroxymuconic semialdehyde. 4-Chlorocatechol + Oxygen <=> 5-Chloro-2-hydroxymuconic semialdehyde (R05406, EC 1.13.11.2). Catalysed by catechol 2,3-dioxygenase: Sulac_3006.
* 2,3,5-Trichlorodienelactone => 2,3,5-Trichloromaleylacetate. 2,3,5-Trichlorodienelactone + H2O <=> 2,3,5-Trichloromaleylacetate (R09136, EC 3.1.1.45). Catalysed by carboxymethylenebutenolidase: Sulac_2549.
